Fatty acid elongation in Variovorax paradoxus
Subsystem of 34073.0 (lanl/friendlyNets), a genome-scale metabolic model of Variovorax paradoxus. It holds 19 reactions and 45 genes.
The model file names no subsystems; reactions are grouped by the subsystem or pathway that their identifiers have in BiGG, VMH, KEGG or MetaCyc, so a group may be only a fragment of its pathway.

1. (S)-3-Hydroxyhexadecanoyl-CoA:NAD+ oxidoreductase, EC 1.1.1.211, 1.1.1.35
   (S)-3-Hydroxyhexadecanoyl-CoA + NAD <=> 3-Oxopalmitoyl-CoA + NADH + H+  (cytosol)
   Genes: UKI09523.1

2. myristoyl-CoA:acetylCoA C-myristoyltransferase, EC 2.3.1.155, 2.3.1.16
   Acetyl-CoA + Myristoyl-CoA <=> CoA + 3-Oxopalmitoyl-CoA  (cytosol)
   Genes: UKI06876.1 or UKI08700.1 or UKI06357.1 or UKI04994.1 or UKI06979.1 or UKI09235.1 or UKI09558.1 or UKI05850.1 or UKI11008.1 or UKI09525.1 or UKI05828.1

3. Hexanoyl-CoA:acetyl-CoA C-acyltransferase, EC 2.3.1.16
   Hexanoyl-CoA + Acetyl-CoA <=> 3-Oxooctanoyl-CoA + CoA  (cytosol)
   Genes: UKI06876.1 or UKI08700.1 or UKI06357.1 or UKI04994.1 or UKI06979.1 or UKI09235.1 or UKI09558.1 or UKI05850.1 or UKI11008.1 or UKI09525.1 or UKI05828.1

4. (S)-Hydroxyoctanoyl-CoA:NAD+ oxidoreductase, EC 1.1.1.211, 1.1.1.35
   NAD + (S)-Hydroxyoctanoyl-CoA <=> NADH + H+ + 3-Oxooctanoyl-CoA  (cytosol)
   Genes: UKI09523.1

5. (S)-Hydroxydecanoyl-CoA hydro-lyase, EC 4.2.1.17, 4.2.1.74
   (S)-Hydroxydecanoyl-CoA <=> (2E)-Decenoyl-CoA + H2O  (cytosol)
   Genes: UKI07212.1 or UKI09234.1 or UKI10705.1 or UKI11498.1 or UKI06855.1 or UKI08120.1 or UKI08736.1 or UKI09530.1 or UKI11409.1 or UKI07360.1 or UKI05746.1 or UKI08695.1 or UKI10080.1 or UKI08486.1 or UKI11497.1 or UKI05705.1 or UKI05087.1 or UKI09559.1 or UKI06705.1 or UKI09555.1 or UKI04996.1 or UKI11009.1 or UKI08139.1 or UKI05762.1 or UKI06018.1 or UKI11846.1 or UKI08735.1

6. (S)-3-Hydroxydodecanoyl-CoA hydro-lyase, EC 4.2.1.17, 4.2.1.74
   (S)-3-Hydroxydodecanoyl-CoA <=> H2O + (2E)-Dodecenoyl-CoA  (cytosol)
   Genes: UKI07212.1 or UKI09234.1 or UKI10705.1 or UKI11498.1 or UKI06855.1 or UKI08120.1 or UKI08736.1 or UKI09530.1 or UKI11409.1 or UKI07360.1 or UKI05746.1 or UKI08695.1 or UKI10080.1 or UKI08486.1 or UKI11497.1 or UKI05705.1 or UKI05087.1 or UKI09559.1 or UKI06705.1 or UKI09555.1 or UKI04996.1 or UKI11009.1 or UKI08139.1 or UKI05762.1 or UKI06018.1 or UKI11846.1 or UKI08735.1

7. (S)-3-Hydroxytetradecanoyl-CoA:NAD+ oxidoreductase, EC 1.1.1.211, 1.1.1.35
   (S)-3-Hydroxytetradecanoyl-CoA + NAD <=> 3-Oxotetradecanoyl-CoA + NADH + H+  (cytosol)
   Genes: UKI09523.1

8. Lauroyl-CoA:acetyl-CoA C-acyltransferase, EC 2.3.1.16
   Acetyl-CoA + Lauroyl-CoA <=> CoA + 3-Oxotetradecanoyl-CoA  (cytosol)
   Genes: UKI06876.1 or UKI08700.1 or UKI06357.1 or UKI04994.1 or UKI06979.1 or UKI09235.1 or UKI09558.1 or UKI05850.1 or UKI11008.1 or UKI06876.1 or UKI08700.1 or UKI06357.1 or UKI04994.1 or UKI06979.1 or UKI09235.1 or UKI09558.1 or UKI05850.1 or UKI11008.1 or UKI05828.1

9. (S)-3-Hydroxyhexadecanoyl-CoA hydro-lyase, EC 4.2.1.17, 4.2.1.74
   (S)-3-Hydroxyhexadecanoyl-CoA <=> (2E)-Hexadecenoyl-CoA + H2O  (cytosol)
   Genes: UKI07212.1 or UKI09234.1 or UKI10705.1 or UKI11498.1 or UKI06855.1 or UKI08120.1 or UKI08736.1 or UKI09530.1 or UKI11409.1 or UKI07360.1 or UKI05746.1 or UKI08695.1 or UKI10080.1 or UKI08486.1 or UKI11497.1 or UKI05705.1 or UKI05087.1 or UKI09559.1 or UKI06705.1 or UKI09555.1 or UKI04996.1 or UKI11009.1 or UKI08139.1 or UKI05762.1 or UKI06018.1 or UKI11846.1 or UKI08735.1

10. (S)-Hydroxydecanoyl-CoA:NAD+ oxidoreductase, EC 1.1.1.211, 1.1.1.35
   NAD + (S)-Hydroxydecanoyl-CoA <=> 3-Oxodecanoyl-CoA + NADH + H+  (cytosol)
   Genes: UKI09523.1

11. Octanoyl-CoA:acetyl-CoA C-acyltransferase, EC 2.3.1.16
   Acetyl-CoA + Octanoyl-CoA <=> CoA + 3-Oxodecanoyl-CoA  (cytosol)
   Genes: UKI05828.1 or UKI06876.1 or UKI08700.1 or UKI06357.1 or UKI04994.1 or UKI06979.1 or UKI09235.1 or UKI09558.1 or UKI05850.1 or UKI11008.1 or UKI06876.1 or UKI08700.1 or UKI06357.1 or UKI04994.1 or UKI06979.1 or UKI09235.1 or UKI09558.1 or UKI05850.1 or UKI11008.1 or UKI09525.1

12. (S)-Hydroxyoctanoyl-CoA hydro-lyase, EC 4.2.1.17, 4.2.1.74
   (S)-Hydroxyoctanoyl-CoA <=> H2O + (2E)-Octenoyl-CoA  (cytosol)
   Genes: UKI07212.1 or UKI09234.1 or UKI10705.1 or UKI11498.1 or UKI06855.1 or UKI08120.1 or UKI08736.1 or UKI09530.1 or UKI11409.1 or UKI07360.1 or UKI05746.1 or UKI08695.1 or UKI10080.1 or UKI08486.1 or UKI11497.1 or UKI05705.1 or UKI05087.1 or UKI09559.1 or UKI06705.1 or UKI09555.1 or UKI04996.1 or UKI11009.1 or UKI08139.1 or UKI05762.1 or UKI06018.1 or UKI11846.1 or UKI08735.1

13. Decanoyl-CoA:acetyl-CoA C-acyltransferase, EC 2.3.1.16
   Acetyl-CoA + Decanoyl-CoA <=> 3-Oxododecanoyl-CoA + CoA  (cytosol)
   Genes: UKI05828.1 or UKI06876.1 or UKI08700.1 or UKI06357.1 or UKI04994.1 or UKI06979.1 or UKI09235.1 or UKI09558.1 or UKI05850.1 or UKI11008.1 or UKI09525.1 or UKI06876.1 or UKI08700.1 or UKI06357.1 or UKI04994.1 or UKI06979.1 or UKI09235.1 or UKI09558.1 or UKI05850.1 or UKI11008.1

14. (S)-3-Hydroxydodecanoyl-CoA:NAD+ oxidoreductase, EC 1.1.1.211, 1.1.1.35
   NAD + (S)-3-Hydroxydodecanoyl-CoA <=> NADH + H+ + 3-Oxododecanoyl-CoA  (cytosol)
   Genes: UKI09523.1

15. (S)-Hydroxyhexanoyl-CoA:NAD+ oxidoreductase, EC 1.1.1.211, 1.1.1.35
   (S)-Hydroxyhexanoyl-CoA + NAD <=> 3-Oxohexanoyl-CoA + NADH + H+  (cytosol)
   Genes: UKI09523.1 or UKI09559.1 or UKI11498.1 or UKI04996.1 or UKI10319.1 or UKI08489.1

16. butanoyl-CoA:acetyl-CoA C-butanoyltransferase, EC 2.3.1.16, 2.3.1.9
   Acetyl-CoA + Butyryl-CoA <=> CoA + 3-Oxohexanoyl-CoA  (cytosol)
   Genes: UKI05828.1 or UKI06876.1 or UKI08700.1 or UKI06357.1 or UKI04994.1 or UKI06979.1 or UKI09235.1 or UKI09558.1 or UKI05850.1 or UKI11008.1 or UKI06876.1 or UKI08700.1 or UKI06017.1 or UKI04994.1 or UKI06754.1 or UKI09235.1 or UKI05499.1 or UKI09558.1 or UKI05850.1 or UKI11008.1 or UKI09525.1

17. Palmitoyl-CoA hydrolase, EC 3.1.2.2, 3.1.2.22
   H2O + Palmitoyl-CoA => CoA + H+ + Palmitate  (cytosol)
   Genes: UKI09120.1

18. (S)-3-Hydroxytetradecanoyl-CoA hydro-lyase, EC 4.2.1.17, 4.2.1.74
   (S)-3-Hydroxytetradecanoyl-CoA <=> H2O + (2E)-Tetradecenoyl-CoA  (cytosol)
   Genes: UKI07212.1 or UKI09234.1 or UKI10705.1 or UKI11498.1 or UKI06855.1 or UKI08120.1 or UKI08736.1 or UKI09530.1 or UKI11409.1 or UKI07360.1 or UKI05746.1 or UKI08695.1 or UKI10080.1 or UKI08486.1 or UKI11497.1 or UKI05705.1 or UKI05087.1 or UKI09559.1 or UKI06705.1 or UKI09555.1 or UKI04996.1 or UKI11009.1 or UKI08139.1 or UKI05762.1 or UKI06018.1 or UKI11846.1 or UKI08735.1

19. (S)-Hydroxyhexanoyl-CoA hydro-lyase, EC 4.2.1.-, 4.2.1.17, 4.2.1.74
   (S)-Hydroxyhexanoyl-CoA <=> H2O + (2E)-Hexenoyl-CoA  (cytosol)
   Genes: UKI07212.1 or UKI09234.1 or UKI10705.1 or UKI11498.1 or UKI06855.1 or UKI08120.1 or UKI08736.1 or UKI09530.1 or UKI11409.1 or UKI07360.1 or UKI05746.1 or UKI08695.1 or UKI10080.1 or UKI08486.1 or UKI11497.1 or UKI05705.1 or UKI05087.1 or UKI09559.1 or UKI06705.1 or UKI09555.1 or UKI04996.1 or UKI11009.1 or UKI08139.1 or UKI05762.1 or UKI06018.1 or UKI11846.1 or UKI08735.1

Genes: UKI09523.1, UKI06876.1, UKI08700.1, UKI06357.1, UKI04994.1, UKI06979.1, UKI09235.1, UKI09558.1, UKI05850.1, UKI11008.1, UKI09525.1, UKI05828.1, UKI07212.1, UKI09234.1, UKI10705.1, UKI11498.1, UKI06855.1, UKI08120.1, UKI08736.1, UKI09530.1, UKI11409.1, UKI07360.1, UKI05746.1, UKI08695.1, UKI10080.1, UKI08486.1, UKI11497.1, UKI05705.1, UKI05087.1, UKI09559.1, UKI06705.1, UKI09555.1, UKI04996.1, UKI11009.1, UKI08139.1, UKI05762.1, UKI06018.1, UKI11846.1, UKI08735.1, UKI10319.1, UKI08489.1, UKI09120.1, UKI06017.1, UKI06754.1, UKI05499.1